Glycine, serine and threonine metabolism in Brevibacillus laterosporus
Subsystem of Brevibacillus_laterosporus_GI-9_SEED_model (opencobra/COBRA.papers), a genome-scale metabolic model of Brevibacillus laterosporus. It holds 22 reactions and 28 genes.
The model file names no subsystems; reactions are grouped by the subsystem or pathway that their identifiers have in BiGG, VMH, KEGG or MetaCyc, so a group may be only a fragment of its pathway.

1. ATP:L-aspartate 4-phosphotransferase, EC 2.7.2.4
   ATP + L-Aspartate <=> ADP + 4-Phospho-L-aspartate  (cytosol_0)
   Genes: BLGI_RS00320 or BLGI_RS10630 or BLGI_RS08085

2. L-Aspartate-4-semialdehyde:NADP+ oxidoreductase (phosphorylating), EC 1.2.1.11
   NADPH + H+ + 4-Phospho-L-aspartate => NADP + Phosphate + L-Aspartate4-semialdehyde  (cytosol_0)
   Genes: BLGI_RS08090

3. L-Homoserine:NAD+ oxidoreductase, EC 1.1.1.3
   NAD + L-Homoserine <=> NADH + H+ + L-Aspartate4-semialdehyde  (cytosol_0)
   Genes: BLGI_RS22405 or BLGI_RS19115

4. L-Homoserine:NADP+ oxidoreductase, EC 1.1.1.3
   NADP + L-Homoserine <=> NADPH + H+ + L-Aspartate4-semialdehyde  (cytosol_0)
   Genes: BLGI_RS22405 or BLGI_RS19115

5. ATP:(R)-glycerate 3-phosphotransferase, EC 2.7.1.31
   ATP + Glycerate <=> ADP + H+ + 3-Phosphoglycerate  (cytosol_0)
   Genes: BLGI_RS04685

6. 3-Phospho-D-glycerate:NAD+ 2-oxidoreductase, EC 1.1.1.95
   NAD + 3-Phosphoglycerate <=> NADH + H+ + 3-Phosphonooxypyruvate  (cytosol_0)
   Genes: BLGI_RS09785

7. glycine oxygen oxidoreductase deaminating, EC 1.4.3.19, 1.4.3.2, 1.4.3.3
   H2O + O2 + Glycine => NH3 + H2O2 + Glyoxalate  (cytosol_0)
   Genes: BLGI_RS16340

8. D-Glycerate:NADP+ 2-oxidoreductase, EC 1.1.1.79, 1.1.1.81
   NADP + Glycerate <=> NADPH + H+ + Hydroxypyruvate  (cytosol_0)
   Genes: BLGI_RS06775

9. D Glycerate NAD plus 2 oxidoreductase, EC 1.1.1.26, 1.1.1.29, 1.1.1.81
   NAD + Glycerate <=> NADH + H+ + Hydroxypyruvate  (cytosol_0)
   Genes: BLGI_RS06775

10. ATP:L-homoserine O-phosphotransferase, EC 2.7.1.39
   ATP + L-Homoserine <=> ADP + H+ + O-Phospho-L-homoserine  (cytosol_0)
   Genes: BLGI_RS22395

11. O phospho L homoserine phosphate lyase adding waterL threonine forming, EC 4.2.3.1, 4.2.99.2
   H2O + O-Phospho-L-homoserine => Phosphate + L-Threonine  (cytosol_0)
   Genes: BLGI_RS22400

12. L threonine ammonia lyase 2 oxobutanoate forming, EC 4.3.1.19
   L-Threonine => NH3 + 2-Oxobutyrate  (cytosol_0)
   Genes: BLGI_RS19390

13. L-Threonine:NAD+ oxidoreductase, EC 1.1.1.103
   NAD + L-Threonine <=> NADH + H+ + L-2-Amino-acetoacetate  (cytosol_0)
   Genes: BLGI_RS01385

14. Acetyl CoA glycine C acetyltransferase, EC 2.3.1.29
   Acetyl-CoA + Glycine <=> CoA + L-2-Amino-acetoacetate  (cytosol_0)
   Genes: BLGI_RS01390

15. O phospho L serine phosphohydrolase, EC 3.1.3.3
   H2O + phosphoserine => Phosphate + L-Serine  (cytosol_0)
   Genes: BLGI_RS12480 or BLGI_RS09805

16. L-serine ammonia-lyase, EC 4.2.1.13, 4.3.1.17, 4.3.1.19
   L-Serine => NH3 + Pyruvate  (cytosol_0)
   Genes: (BLGI_RS08820 or BLGI_RS00800) and BLGI_RS08815

17. 5,10-Methylenetetrahydrofolate:glycine hydroxymethyltransferase, EC 2.1.2.1
   H2O + Glycine + 5-10-Methylenetetrahydrofolate <=> L-Serine + Tetrahydrofolate  (cytosol_0)
   Genes: BLGI_RS10920

18. L serine hydro lyase adding 1 C indol 3 ylglycerol 3 phosphate L tryptophan and glyceraldehyde 3 phosphate forming, EC 4.2.1.20
   L-Serine + Indoleglycerol phosphate => H2O + L-Tryptophan + Glyceraldehyde3-phosphate  (cytosol_0)
   Genes: BLGI_RS09290 and BLGI_RS09285

19. S aminomethyldihydrolipoylprotein 6S tetrahydrofolate aminomethyltransferase ammonia forming, EC 2.1.2.10
   Tetrahydrofolate + S-Aminomethyldihydrolipoylprotein => NH3 + 5-10-Methylenetetrahydrofolate + Dihydrolipolprotein  (cytosol_0)
   Genes: BLGI_RS07045 and BLGI_RS16915

20. dihydrolipoylprotein:NAD+ oxidoreductase, EC 1.8.1.4
   NAD + Dihydrolipolprotein <=> NADH + H+ + Lipoylprotein  (cytosol_0)
   Genes: (unknown gene and BLGI_RS07045) or (BLGI_RS07045 and BLGI_RS16910 and BLGI_RS16905)

21. glycine lipoylprotein oxidoreductase decarboxylating and acceptor aminomethylating, EC 1.4.4.2
   Glycine + H+ + Lipoylprotein => CO2 + S-Aminomethyldihydrolipoylprotein  (cytosol_0)
   Genes: BLGI_RS16905 or BLGI_RS16910

22. L cystathionine cysteine lyase deaminating 2 oxobutanoate forming, EC 4.4.1.1
   H2O + Cystathionine => NH3 + L-Cysteine + 2-Oxobutyrate  (cytosol_0)
   Genes: BLGI_RS06755

Genes: BLGI_RS08820, BLGI_RS00800, BLGI_RS08815, BLGI_RS07045, BLGI_RS16910, BLGI_RS16905, BLGI_RS00320, BLGI_RS10630, BLGI_RS08085, BLGI_RS04685, BLGI_RS10920, BLGI_RS16340, BLGI_RS22405, BLGI_RS19115, BLGI_RS08090, BLGI_RS19390, BLGI_RS06775, BLGI_RS22395, BLGI_RS12480, BLGI_RS09805, BLGI_RS22400, BLGI_RS09785, BLGI_RS16915, BLGI_RS01385, BLGI_RS06755, BLGI_RS09290, BLGI_RS09285, BLGI_RS01390